ecModel (SysBioChalmers/EnzymeConstrained_humanModels): Terpenoid backbone biosynthesis
Organism: Homo sapiens
20 reactions and 13 genes.

1. (No1)
   acetoacetyl-CoA [mitochondria] + acetyl-CoA [mitochondria] + H2O [mitochondria] + 0.0066613 prot_Q01581 [extracellular] → CoA [mitochondria] + HMG-CoA [mitochondria]
   Genes: HMGCS1

2. (arm)
   farnesyl-PP + 7 isopentenyl-pPP → pmet_HMR_6901  (cytosol)
   Genes: PDSS1 or PDSS2

3. (No1)
   pmet_HMR_6901 [cytosol] + 2.4155e-05 prot_Q5T2R2 [extracellular] → all-trans-decaprenyl-diphosphate [cytosol] + 7 PPi [cytosol]
   Genes: PDSS1

4. (No2)
   pmet_HMR_6901 [cytosol] + 2.4155e-05 prot_Q86YH6 [extracellular] → all-trans-decaprenyl-diphosphate [cytosol] + 7 PPi [cytosol]
   Genes: PDSS2

5. (No1)
   4-hydroxybenzoate [mitochondria] + all-trans-decaprenyl-diphosphate [mitochondria] + 0.036619 prot_Q96H96 [extracellular] → 3-decaprenyl-4-hydroxybenzoate [mitochondria] + PPi [mitochondria]
   Genes: COQ2

6. (No1)
   3-decaprenyl-4-hydroxybenzoate [mitochondria] + H+ [mitochondria] + NADPH [mitochondria] + O2 [mitochondria] + 1.177e-05 prot_Q9Y2Z9 [extracellular] → 3,4-dihydroxy-5-all-trans-decaprenylbenzoate [mitochondria] + H2O [mitochondria] + NADP+ [mitochondria]
   Genes: COQ6

7. (No1)
   3,4-dihydroxy-5-all-trans-decaprenylbenzoate [mitochondria] + SAM [mitochondria] + 3.1566e-06 prot_Q9NZJ6 [extracellular] → 3-methoxy-4-hydroxy-5-all-trans-decaprenylbenzoate [mitochondria] + SAH [mitochondria]
   Genes: COQ3

8. HMR_6906, EC 4.1.1.-
   3-methoxy-4-hydroxy-5-all-trans-decaprenylbenzoate → 2-methoxy-6-(all-trans-decaprenyl)phenol + CO2  (mitochondria)

9. (No1)
   2-methoxy-6-(all-trans-decaprenyl)phenol [mitochondria] + 3 H+ [mitochondria] + NADPH [mitochondria] + O2 [mitochondria] + 1.177e-05 prot_Q9Y2Z9 [extracellular] → 2-methoxy-6-all trans-decaprenyl-2-methoxy-1,4-benzoquinol [mitochondria] + H2O [mitochondria] + NADP+ [mitochondria]
   Genes: COQ6

10. (No1)
   2-methoxy-6-all trans-decaprenyl-2-methoxy-1,4-benzoquinol [mitochondria] + SAM [mitochondria] + 3.1566e-06 prot_Q5HYK3 [extracellular] → 6-methoxy-3-methyl-2-all-trans-decaprenyl-1,4-benzoquinol [mitochondria] + SAH [mitochondria]
   Genes: COQ5

11. (No1)
   6-methoxy-3-methyl-2-all-trans-decaprenyl-1,4-benzoquinol [mitochondria] + H+ [mitochondria] + NADPH [mitochondria] + O2 [mitochondria] + 1.177e-05 prot_Q99807 [extracellular] → 3-demethylubiquinol-10 [mitochondria] + H2O [mitochondria] + NADP+ [mitochondria]
   Genes: COQ7

12. (No1)
   3-demethylubiquinol-10 [mitochondria] + SAM [mitochondria] + 3.1566e-06 prot_Q9NZJ6 [extracellular] → 2 H+ [mitochondria] + SAH [mitochondria] + ubiquinol [mitochondria]
   Genes: COQ3

13. HMR_7165
   cysteine → L-cysteine + H2O  (cytosol)

14. (arm)
   L-cysteine + farnesyl-PP → pmet_HMR_7166  (cytosol)
   Genes: CHURC1-FNTB or FNTA or FNTB

15. (No1)
   pmet_HMR_7166 [cytosol] + 0.00042088 prot_P49354 [extracellular] → PPi [cytosol] + S-farnesyl-protein [cytosol]
   Genes: FNTA

16. HMR_7167, EC 3.4.22.-
   H2O + S-farnesyl-protein → S-farnesyl-L-cysteine  (cytosol)

17. (No1)
   S-farnesyl-L-cysteine [cytosol] + SAM [cytosol] + 0.00022222 prot_O60725 [extracellular] → S-farnesyl-L-cysteine-methyl ester [cytosol] + SAH [cytosol]
   Genes: ICMT

18. HMR_7169
   S-farnesyl-L-cysteine-methyl ester + H2O → farnesylcysteine  (cytosol)

19. (No1)
   farnesylcysteine [cytosol] + H2O [cytosol] + O2 [cytosol] + 2.0886 prot_Q9UHG3 [extracellular] → 2-trans,6-trans-farnesal [cytosol] + cysteine [cytosol] + H2O2 [cytosol]
   Genes: PCYOX1

20. (No2)
   pmet_HMR_7166 [cytosol] + 0.00042088 prot_P49356 [extracellular] → PPi [cytosol] + S-farnesyl-protein [cytosol]
   Genes: FNTB

Genes: HMGCS1, PDSS1, PDSS2, COQ2, COQ6, COQ3, COQ5, COQ7, CHURC1-FNTB, FNTA, FNTB, ICMT, PCYOX1